AUG15_reduced_model_CF_WT_P4_Bio143 (LewisLabUCSD/iCHO3K): ARACHIDONIC ACID METABOLISM
Organism: an organism or community that the file does not name
11 reactions and 15 genes.

1. GapFill-R07034 (HMR_0960)
   2 reduced glutathione + 5-hydroperoxy-6-trans-8,11,14-cis-eicosatetraenoate <=> h2o + oxidized glutathione + 5(s)-hete  (cytosol)
   Genes: Gpx2 or Gpx7 or Gpx3 or Gpx6 or Gpx5 or Gpx1 or Gpx8

2. RE3476 (RE3476C)
   NADP+ + 5(s)-hete <=> H+ + NADPH + 5-oxo-(6e,8z,11z,14z)-eicosatetraenoic acid  (cytosol)
   Genes: Chcr2 or LOC100752270 or Chcr1

3. Carbonyl Reductase (NADPH) (HMR_0980)
   NADP+ + 5,12-dihydroxy-6,8,10,14-eicosatetraenoic acid <=> H+ + NADPH + 5-oxo-(6e,8z,11z,14z)-eicosatetraenoic acid  (cytosol)
   Genes: LOC100771290 or Cbr3

4. RE3526 (RE3526C)
   o2 + 2 5-oxo-(6e,8z,11z,14z)-eicosatetraenoic acid => 2 5-oxo-12(s)-hydroxy-eicosa-6e,8z,10e,14z-tetraenoate  (cytosol)
   Genes: Alox12

5. RE3470 (RE3470C)
   NADP+ + 5,12-dihydroxy-6,8,10,14-eicosatetraenoic acid <=> H+ + NADPH + 5-oxo-12(s)-hydroxy-eicosa-6e,8z,10e,14z-tetraenoate  (cytosol)
   Genes: Chcr2 or LOC100752270 or Chcr1

6. Arachidonate:Oxygen 12-Oxidoreductase (HMR_1033)
   o2 + arachidonic acid => 12(S)-HPETE  (endoplasmic reticulum)
   Genes: Alox12

7. Glutathione Peroxidase (HMR_1049)
   12(S)-HPETE <=> (5z,9e,14z)-(8xi,11r,12s)-11,12-epoxy-8-hydroxyicosa-5,9,14-trienoate  (endoplasmic reticulum)
   Genes: Gpx7 or Prdx6 or Gpx8 or Gpx4 or Gpx2 or Gpx6 or Gpx3 or Gpx5 or Gpx1

8. Arachidonate:Oxygen 12-Oxidoreductase (HMR_1034)
   o2 + arachidonic acid => 12(S)-HPETE  (peroxisome)
   Genes: Alox12

9. Glutathione Peroxidase (HMR_1048)
   12(S)-HPETE <=> (5z,9e,14z)-(8xi,11r,12s)-11,12-epoxy-8-hydroxyicosa-5,9,14-trienoate  (peroxisome)
   Genes: Gpx7 or Prdx6 or Gpx8 or Gpx4 or Gpx2 or Gpx6 or Gpx3 or Gpx5 or Gpx1

10. RE3520 (RE3520C)
   12(S)-HPETE <=> (5z,9e,14z)-(8xi,11r,12s)-11,12-epoxy-8-hydroxyicosa-5,9,14-trienoate  (cytosol)
   Genes: Gpx4

11. RE3520 (RE3520E)
   12(S)-HPETE <=> (5z,9e,14z)-(8xi,11r,12s)-11,12-epoxy-8-hydroxyicosa-5,9,14-trienoate  (extracellular space)
   Genes: Gpx5 or Gpx6 or Gpx7 or Gpx3

Genes: Gpx2, Gpx7, Gpx3, Gpx6, Gpx5, Gpx1, Gpx8, LOC100771290, Cbr3, Alox12, Prdx6, Gpx4, Chcr2, LOC100752270, Chcr1